One subsystem of 1314.999 (emmamglass/Bacterial_Pathogens_GENRE_Database), a genome-scale metabolic model of Streptococcus pyogenes: 39 reactions and 13 genes.
The model file names no subsystems; reactions are grouped by the subsystem or pathway that their identifiers have in BiGG, VMH, KEGG or MetaCyc, so a group may be only a fragment of its pathway.
The model names genes by KEGG entries, such as spy:SPy_1749. These are probably homologs, not this organism's own genes.

1. (3R)-3-Hydroxypalmitoyl-[acyl-carrier-protein]:NADP+ oxidoreductase, EC 1.1.1.100, 2.3.1.85, 2.3.1.86
   NADP + R-3-hydroxypalmitoyl-acyl-carrierprotein- + 2 H+ <=> NADPH + 3-oxohexadecanoyl-acp  (cytosol)
   Genes: spy:SPy_1749 or spb:M28_Spy0348

2. 3-oxoacyl-[acyl-carrier-protein] synthase, EC 2.3.1.179, 2.3.1.180, 2.3.1.41
   Myristoyl-ACP + Malonyl-acyl-carrierprotein- <=> CO2 + 3-oxohexadecanoyl-acp + ACP  (cytosol)
   Genes: spa:M6_Spy1483

3. FabD, EC 2.3.1.39, 2.3.1.85, 2.3.1.86
   Malonyl-CoA + ACP + H+ <=> Malonyl-acyl-carrierprotein- + CoA  (cytosol)
   Genes: spyo:STAB901_07230

4. 3-oxo-hexanoyl-[acyl-carrier protein] synthase, EC 2.3.1.179, 2.3.1.180, 2.3.1.41
   Butyryl-ACP + Malonyl-acyl-carrierprotein- <=> CO2 + 3-Oxohexanoyl-[acp] + ACP  (cytosol)
   Genes: spa:M6_Spy1483

5. 3-Hydroxyhexanoyl-[Acyl-Carrier Protein] Reductase, EC 1.1.1.100, 2.3.1.85, 2.3.1.86
   D-3-Hydroxyhexanoyl-[acp] + NADP <=> 3-Oxohexanoyl-[acp] + NADPH  (cytosol)
   Genes: spy:SPy_1749 or spb:M28_Spy0348

6. Fatty-Acyl-Acp Hydrolase (N-C8:0), EC 3.1.2.-, 3.1.2.14
   H2O + Octanoyl-ACP <=> octanoate + H+ + ACP  (cytosol)
   Genes: spyh:L897_03990

7. Fatty-Acyl-Acp Hydrolase (N-C10:0), EC 3.1.2.-, 3.1.2.14
   H2O + Decanoyl-ACP <=> Decanoate + H+ + ACP  (cytosol)
   Genes: spyh:L897_03990

8. 3.1.2.21-RXN, EC 3.1.2.14
   H2O + Dodecanoyl-ACP <=> ddca + H+ + ACP  (cytosol)
   Genes: spyh:L897_03990

9. 3-oxo-decanoyl-[acyl-carrier protein] synthase, EC 2.3.1.179, 2.3.1.180, 2.3.1.41
   Octanoyl-ACP + Malonyl-acyl-carrierprotein- <=> CO2 + 3-oxodecanoyl-acp + ACP  (cytosol)
   Genes: spa:M6_Spy1483

10. (3R)-3-Hydroxydecanoyl-[acyl-carrier-protein]:NADP+ oxidoreductase, EC 1.1.1.100, 2.3.1.85, 2.3.1.86
   (R)-3-Hydroxydecanoyl-[acyl-carrier protein] + NADP <=> 3-oxodecanoyl-acp + NADPH + H+  (cytosol)
   Genes: spy:SPy_1749 or spb:M28_Spy0348

11. Beta-Ketoacyl-Acp Synthetase, EC 2.3.1.179, 2.3.1.180, 2.3.1.41
   Dodecanoyl-ACP + Malonyl-acyl-carrierprotein- <=> CO2 + 3-oxotetradecanoyl-acp + ACP  (cytosol)
   Genes: spa:M6_Spy1483

12. 3-Oxo-Meristoyl-[Acyl-Carrier Protein] Reductase, EC 1.1.1.100, 2.3.1.85, 2.3.1.86
   HMA + NADP <=> 3-oxotetradecanoyl-acp + NADPH  (cytosol)
   Genes: spy:SPy_1749 or spb:M28_Spy0348

13. 3-oxo-octanoyl-[acyl-carrier protein] synthase, EC 2.3.1.179, 2.3.1.180, 2.3.1.41
   H+ + Hexanoyl-ACP + Malonyl-acyl-carrierprotein- <=> CO2 + 3-oxooctanoyl-acp + ACP  (cytosol)
   Genes: spa:M6_Spy1483

14. (3R)-3-Hydroxyoctanoyl-[acyl-carrier-protein]:NADP+ oxidoreductase, EC 1.1.1.100, 2.3.1.85, 2.3.1.86
   (R)-3-Hydroxyoctanoyl-[acyl-carrier protein] + NADP <=> 3-oxooctanoyl-acp + NADPH + H+  (cytosol)
   Genes: spy:SPy_1749 or spb:M28_Spy0348

15. Acetoacetyl-[Acyl-Carrier Protein] Synthase, EC 2.3.1.179, 2.3.1.180, 2.3.1.41
   Acetyl-ACP + Malonyl-acyl-carrierprotein- <=> CO2 + Acetoacetyl-ACP + ACP  (cytosol)
   Genes: spa:M6_Spy1483

16. (3R)-3-Hydroxybutanoyl-[acyl-carrier protein]:NADP+ oxidoreductase, EC 1.1.1.100, 2.3.1.85, 2.3.1.86
   (R)-3-Hydroxybutanoyl-[acyl-carrier protein] + NADP <=> Acetoacetyl-ACP + NADPH  (cytosol)
   Genes: spy:SPy_1749 or spb:M28_Spy0348

17. 3-oxo-dodecanoyl-[acyl-carrier protein] synthase, EC 2.3.1.179, 2.3.1.180, 2.3.1.41
   Decanoyl-ACP + Malonyl-acyl-carrierprotein- <=> CO2 + 3-oxododecanoyl-acp + ACP  (cytosol)
   Genes: spa:M6_Spy1483

18. 3-Oxo-Dodecanoyl-[Acyl-Carrier Protein] Reductase, EC 1.1.1.100, 2.3.1.85, 2.3.1.86
   D-3-Hydroxydodecanoyl-[acp] + NADP <=> 3-oxododecanoyl-acp + NADPH  (cytosol)
   Genes: spy:SPy_1749 or spb:M28_Spy0348

19. 3-Oxoacyl-[Acyl-Carrier-Protein] Synthase Homolog, EC 2.3.1.-, 2.3.1.179, 2.3.1.41
   H+ + hexadecanoyl-acp + Malonyl-acyl-carrierprotein- <=> CO2 + ACP + 3-Oxostearoyl-[acp]  (cytosol)
   Genes: spa:M6_Spy1483

20. 3-oxoacyl-[acyl-carrier-protein] reductase, EC 1.1.1.100
   3-Oxostearoyl-[acp] + NADPH + H+ <=> 3-Hydroxystearoyl-[acp] + NADP  (cytosol)
   Genes: spy:SPy_1749 or spb:M28_Spy0348

21. 3-Hydroxyacyl-Thioester Dehydratase, EC 4.2.1.-
   3-Hydroxystearoyl-[acp] <=> H2O + (2E)-Octadecenoyl-[acp]  (cytosol)
   Genes: spz:M5005_Spy1487

22. Trans-Octadec-2-Enoyl-[Acyl-Carrier-Protein] Reductase, EC 1.3.1.-, 1.3.1.9
   Stearoyl-[acyl-carrier protein] + NAD <=> (2E)-Octadecenoyl-[acp] + NADH + H+  (cytosol)
   Genes: spy:SPy_1751

23. ACCOACr, EC 6.4.1.2
   ATP + Acetyl-CoA + H2CO3 => ADP + Phosphate + H+ + Malonyl-CoA  (cytosol)
   Genes: spy:SPy_1745 or sph:MGAS10270_Spy1551 or spi:MGAS10750_Spy1544 or spy:SPy_1747

24. 2enoyl-acp reductase (c4:0), EC 1.3.1.9, 2.3.1.86
   Butyryl-ACP + NAD <=> But-2-enoyl-[acyl-carrier protein] + NADH + 2 H+  (cytosol)
   Genes: spy:SPy_1751

25. Crotonoyl-[Acyl-Carrier-Protein] Hydratase, EC 4.2.1.58
   (R)-3-Hydroxybutanoyl-[acyl-carrier protein] <=> H2O + But-2-enoyl-[acyl-carrier protein]  (cytosol)
   Genes: spz:M5005_Spy1487

26. C-acyltransferase(decarboxylating, oxoacyl- and enoyl-reducing), EC 1.3.1.9, 2.3.1.86
   Myristoyl-ACP + NAD <=> (2E)-Tetradecenoyl-[acp] + NADH + 2 H+  (cytosol)
   Genes: spy:SPy_1751

27. Fatty-Acid Synthase, EC 2.3.1.85, 2.3.1.86, 4.2.1.59
   HMA <=> H2O + (2E)-Tetradecenoyl-[acp]  (cytosol)
   Genes: spz:M5005_Spy1487

28. Trans Dodec-2-Enoyl-[Acp] Reductase, EC 1.3.1.9, 2.3.1.86
   Dodecanoyl-ACP + NAD <=> (2E)-Dodecenoyl-[acp] + NADH + 2 H+  (cytosol)
   Genes: spy:SPy_1751

29. Fatty-Acid Synthase, EC 2.3.1.85, 2.3.1.86, 4.2.1.58
   D-3-Hydroxydodecanoyl-[acp] <=> H2O + (2E)-Dodecenoyl-[acp]  (cytosol)
   Genes: spz:M5005_Spy1487

30. 2enoyl-acp reductase (c16:0), EC 1.3.1.9, 2.3.1.86
   hexadecanoyl-acp + NAD <=> (2E)-Hexadecenoyl-[acp] + NADH + H+  (cytosol)
   Genes: spy:SPy_1751

31. Fatty-Acid Synthase, EC 2.3.1.85, 2.3.1.86, 4.2.1.61
   2 H+ + R-3-hydroxypalmitoyl-acyl-carrierprotein- <=> H2O + (2E)-Hexadecenoyl-[acp]  (cytosol)
   Genes: spz:M5005_Spy1487

32. Trans Oct-2-Enoyl-[Acp] Reductase, EC 1.3.1.9, 2.3.1.86
   Octanoyl-ACP + NAD <=> (2E)-Octenoyl-[acp] + NADH + H+  (cytosol)
   Genes: spy:SPy_1751

33. Fatty-Acid Synthase, EC 2.3.1.85, 2.3.1.86, 4.2.1.58
   (R)-3-Hydroxyoctanoyl-[acyl-carrier protein] <=> H2O + (2E)-Octenoyl-[acp]  (cytosol)
   Genes: spz:M5005_Spy1487

34. 2enoyl-acp reductase (c10:0), EC 1.3.1.9, 2.3.1.86
   Decanoyl-ACP + NAD <=> NADH + 2 H+ + (2E)-Decenoyl-[acp]  (cytosol)
   Genes: spy:SPy_1751

35. decenoyl-[acyl-carrier-protein] delta2-trans-delta3-cis-isomerase, EC 5.3.3.14
   (2E)-Decenoyl-[acp] <=> cis-3-Decenoyl-[acyl-carrier protein]  (cytosol)
   Genes: sph:MGAS10270_Spy1564

36. Fatty-Acid Synthase, EC 2.3.1.85, 2.3.1.86, 4.2.1.58
   (R)-3-Hydroxydecanoyl-[acyl-carrier protein] <=> H2O + H+ + (2E)-Decenoyl-[acp]  (cytosol)
   Genes: spz:M5005_Spy1487

37. Trans Hex-2-Enoyl-[Acp]-Reductase, EC 1.3.1.9, 2.3.1.86
   Hexanoyl-ACP + NAD <=> (2E)-Hexenoyl-[acp] + NADH + H+  (cytosol)
   Genes: spy:SPy_1751

38. Fatty-Acid Synthase, EC 2.3.1.85, 2.3.1.86, 4.2.1.58
   D-3-Hydroxyhexanoyl-[acp] <=> H2O + (2E)-Hexenoyl-[acp]  (cytosol)
   Genes: spz:M5005_Spy1487

39. Acyl-Coenzyme A Ligase, EC 6.2.1.3
   Palmitate + ATP + CoA => Palmitoyl-CoA + PPi + AMP + H+  (cytosol)
   Genes: stg:MGAS15252_0462

Genes: spy:SPy_1749, spb:M28_Spy0348, spyo:STAB901_07230, spy:SPy_1745, sph:MGAS10270_Spy1551, spi:MGAS10750_Spy1544, spy:SPy_1747, sph:MGAS10270_Spy1564, spy:SPy_1751, spz:M5005_Spy1487, stg:MGAS15252_0462, spyh:L897_03990, spa:M6_Spy1483

Subsystem: Fatty acid biosynthesis